Lactobacillus brevis strain TMW 1.2112 (Tjmoutinho/Lactobacillus): One carbon pool by folate
Organism: Levilactobacillus brevis
8 reactions and 5 genes.
The model file names no subsystems; reactions are grouped by the subsystem or pathway that their identifiers have in BiGG, VMH, KEGG or MetaCyc, so a group may be only a fragment of its pathway.

reaction | equation | compartment | EC | gene rule | PMID
5,10-methylenetetrahydrofolate:NADP+ oxidoreductase | NADP + 5-10-Methylenetetrahydrofolate <=> NADPH + 5-10-Methenyltetrahydrofolate | cytosol | 1.5.1.5 | 1580__SBML_DOTuSBML_DOT__peg_._1538 and 1580__SBML_DOTuSBML_DOT__peg_._1538 | -
5,10-Methenyltetrahydrofolate 5-hydrolase(decyclizing) | H2O + 5-10-Methenyltetrahydrofolate <=> H+ + 10-Formyltetrahydrofolate | cytosol | 3.5.4.9 | 1580__SBML_DOTuSBML_DOT__peg_._1370 or (1580__SBML_DOTuSBML_DOT__peg_._1538 and 1580__SBML_DOTuSBML_DOT__peg_._1538) | -
Formate:tetrahydrofolate ligase (ADP-forming) | ATP + Formate + Tetrahydrofolate <=> ADP + Phosphate + 10-Formyltetrahydrofolate | cytosol | 6.3.4.3 | 1580__SBML_DOTuSBML_DOT__peg_._1370 | -
5-Formyltetrahydrofolate:L-glutamate N-formiminotransferase | L-Glutamate + 5-Formyltetrahydrofolate <=> H+ + Tetrahydrofolate + N-Formyl-L-glutamate | cytosol | 2.1.2.5 | 1580__SBML_DOTuSBML_DOT__peg_._1524 | -
5,6,7,8-Tetrahydrofolate:NADP+ oxidoreductase | NADP + Tetrahydrofolate <=> NADPH + H+ + Dihydrofolate | cytosol | 1.5.1.3 | 1580__SBML_DOTuSBML_DOT__peg_._1296 | -
Dihydrofolate:NADP+ oxidoreductase | NADP + Dihydrofolate <=> NADPH + H+ + Folate | cytosol | 1.5.1.3 | 1580__SBML_DOTuSBML_DOT__peg_._1296 | -
5-Formyltetrahydrofolate cyclo-ligase (ADP-forming) | ATP + 5-Formyltetrahydrofolate => ADP + Phosphate + 5-10-Methenyltetrahydrofolate | cytosol | 6.3.3.2 | 1580__SBML_DOTuSBML_DOT__peg_._1559 | -
5-methyltetrahydrofolate:NADP+ oxidoreductase | NADPH + H+ + 5-10-Methylenetetrahydrofolate => NADP + 5-Methyltetrahydrofolate | cytosol | 1.5.1.20 | - | -